# Phospholipid Biosynthesis CL(16:0/16:0/14:0/18:1(9Z)) (SMP0001271, PW001255)

Organism: Escherichia coli
Category: Metabolite Pathway / Metabolic

## Reactions
1. Dihydroxyacetone phosphate + Hydrogen Ion + NADPH => NADP + Glycerol 3-phosphate; catalyst: glycerol-3-phosphate dehydrogenase (aerobic) (gpsA); EC 1.1.1.94
2. Acyl carrier protein (acpP) + Glycerol 3-phosphate => Acyl carrier protein (acpP) + LPA(18:1(9Z)/0:0); catalyst: Glycerol-3-phosphate acyltransferase (plsB)
3. LPA(18:1(9Z)/0:0) + Stearoyl-CoA => Coenzyme A + DG(19:1(9Z)/18:1(9Z)/0:0); catalyst: 1-acyl-sn-glycerol-3-phosphate acyltransferase (plsC)
4. Cytidine triphosphate + Hydrogen Ion + DG(19:1(9Z)/18:1(9Z)/0:0) => CDP-DG(19:1(9Z)/18:1(9Z)) + Pyrophosphate; catalyst: Phosphatidate cytidylyltransferase (cdsA)
5. CDP-DG(19:1(9Z)/18:1(9Z)) + Glycerol 3-phosphate => Cytidine monophosphate + Hydrogen Ion + PGP(18:1(9Z)/18:1(9Z)); catalyst: CDP-diacylglycerol--glycerol-3-phosphate 3-phosphatidyltransferase (pgsA)
6. CDP-DG(19:1(9Z)/18:1(9Z)) + L-Serine => Cytidine monophosphate + Hydrogen Ion + PS(19:iso/18:1(9Z)); catalyst: CDP-diacylglycerol--serine O-phosphatidyltransferase (pssA)
7. Acyl carrier protein (acpP) + LPA(18:1(9Z)/0:0) => Acyl carrier protein (acpP) + DG(19:1(9Z)/18:1(9Z)/0:0); catalyst: 1-acyl-sn-glycerol-3-phosphate acyltransferase (plsC)
8. Octadecenoyl-CoA (N-C18:1CoA) + Glycerol 3-phosphate => Coenzyme A + LPA(18:1(9Z)/0:0); catalyst: Glycerol-3-phosphate acyltransferase (plsB)
9. Water + PGP(16:0/16:0) => PG(16:0/16:0) + Phosphate; catalyst: phosphatidylglycerophosphatase (pgpB, pgpA)
10. PS(14:0/18:1(9Z)) + Hydrogen Ion => Carbon dioxide + PE(14:0/18:1(9Z)); catalyst: Phosphatidylserine decarboxylase proenzyme (psd)
11. PG(16:0/16:0) + PE(14:0/18:1(9Z)) => CL(16:0/16:0/14:0/18:1(9Z)) + Ethanolamine; catalyst: cardiolipin synthase c (clsC)

## Linked pathways
glycolysis and pyruvate dehydrogenase (SMP00807)

## Proteins
1-acyl-sn-glycerol-3-phosphate acyltransferase (plsC, P26647); Glycerol-3-phosphate dehydrogenase [NAD(P)+] (gpsA, P0A6S7); Phosphatidylglycerophosphatase A (pgpA, P18200); CDP-diacylglycerol--serine O-phosphatidyltransferase (pssA, P23830); Acyl carrier protein (acpP, P0A6A8); Glycerol-3-phosphate acyltransferase (plsB, P0A7A7); CDP-diacylglycerol--glycerol-3-phosphate 3-phosphatidyltransferase (pgsA, P0ABF8); cardiolipin synthase c (clsC, P75919); Phosphatidate cytidylyltransferase (cdsA, P0ABG1); Phosphatidylserine decarboxylase proenzyme (psd, P0A8K1); Phosphatidylglycerophosphatase B (pgpB, P0A924)

## Metabolites
CDP-DG(19:1(9Z)/18:1(9Z)); CL(16:0/16:0/14:0/18:1(9Z)); Carbon dioxide; Coenzyme A; Cytidine monophosphate; Cytidine triphosphate; DG(19:1(9Z)/18:1(9Z)/0:0); Dihydroxyacetone phosphate; Ethanolamine; Glycerol 3-phosphate; Hydrogen Ion; L-Serine; LPA(18:1(9Z)/0:0); NADP; NADPH; Octadecenoyl-CoA (N-C18:1CoA); PE(14:0/18:1(9Z)); PG(16:0/16:0); PGP(16:0/16:0); PGP(18:1(9Z)/18:1(9Z)); PS(14:0/18:1(9Z)); PS(19:iso/18:1(9Z)); Phosphate; Pyrophosphate; Stearoyl-CoA; Water

## Summary
Phospholipids are membrane components in E. coli. The major phospholipids of E. coli are phosphatidylethanolamine, phosphatidylglycerol, and cardiolipin. All phospholipids contain sn-glycerol-3-phosphate esterified with fatty acids at the sn-1 and sn-2 positions. The reaction starts from a glycerone phosphate (dihydroxyacetone phosphate) produced in glycolysis. The glycerone phosphate is transformed into an sn-glycerol 3-phosphate (glycerol 3 phosphate) by NADPH-driven glycerol-3-phosphate dehydrogenase. sn-Glycerol 3-phosphate is transformed to a 1-acyl-sn-glycerol 3-phosphate (lysophosphatidic acid). This can be achieved by an sn-glycerol-3-phosphate acyltransferase that interacts either with a long-chain acyl-CoA or with an acyl-[acp]. The 1-acyl-sn-glycerol 3-phosphate is transformed into a 1,2-diacyl-sn-glycerol 3-phosphate (phosphatidic acid) through a 1-acylglycerol-3-phosphate O-acyltransferase. This compound is then converted into a CPD-diacylglycerol through a CTP phosphatidate cytididyltransferase. CPD-diacylglycerol can be transformed either into an L-1-phosphatidylserine or an L-1-phosphatidylglycerol-phosphate through a phosphatidylserine synthase or a phosphatidylglycerophosphate synthase, respectively. The L-1-phosphatidylserine transforms into L-1-phosphatidylethanolamine through a phosphatidylserine decarboxylase. On the other hand, L-1-phosphatidylglycerol-phosphate gets transformed into an L-1-phosphatidyl-glycerol through a phosphatidylglycerophosphatase. These 2 products combine to produce a cardiolipin and an ethanolamine. The L-1 phosphatidyl-glycerol can also interact with cardiolipin synthase resulting in a glycerol and a cardiolipin.

## References
PMID 26443744, PMID 8041620, PMID 9278503, PMID 16738553, PMID 10074094, PMID 6251087, PMID 6997313, PMID 1557036, PMID 2995358, PMID 2002065, PMID 9205837, PMID 3042771, PMID 7610040, PMID 3003065, PMID 8195097, PMID 9097040, PMID 2846511, PMID 8940025